Vitamin B12 metabolism in Staphylococcus simulans ACS-120-V-Sch1
Subsystem of AGORA 1.03 Staphylococcus simulans ACS-120-V-Sch1, a genome-scale metabolic model of Staphylococcus simulans ACS-120-V-Sch1. It holds 10 reactions and 4 genes.

reaction | equation | compartment | EC | gene rule | PMID
Cobinamide adenyltransferase | ATP + Cobinamide + H+ ⇌ Adenosyl cobinamide + triphosphate(5-) | cytosol | 2.5.1.17 | unknown gene | -
Adenosyl cobinamide kinase | Adenosyl cobinamide + ATP → Adenosyl cobinamide phosphate + ADP + H+ | cytosol | 2.7.1.156 | g.28050.CDS.117 | -
Adenosyl cobinamide phosphate guanyltransferase | Adenosyl cobinamide phosphate + GTP + H+ → Adenosine-GDP-cobinamide + Diphosphate | cytosol | 2.7.7.62 | unknown gene | -
Adenosylcobalamin 5-phosphate synthase | Adenosine-GDP-cobinamide + N1-(alpha-D-ribosyl)-5,6-dimethylbenzimidazole → Adenosylcobalamin + GMP + H+ | cytosol | 2.7.8.26 | unknown gene | -
Adenosyl cobinamide kinase (GTP) | Adenosyl cobinamide + GTP → Adenosyl cobinamide phosphate + GDP + H+ | cytosol | - | g.28050.CDS.117 | -
alpha-ribazole 5-phosphate phosphatase | N1-(5-Phospho-alpha-D-ribosyl)-5,6-dimethylbenzimidazole + H2O → phosphate + N1-(alpha-D-ribosyl)-5,6-dimethylbenzimidazole | cytosol | 3.1.3.73 | unknown gene | -
S adenosyl L methionine uroporphyrinogen III C methyltransferase | S-Adenosyl-L-methionine + Uroporphyrinogen III ⇌ S-Adenosyl-L-homocysteine + H+ + Precorrin 1 | cytosol | - | g.28050.CDS.111 or g.28050.CDS.394 | -
S adenosyl L methionine precorrin 1 C methyltransferase | S-Adenosyl-L-methionine + Precorrin 1 ⇌ S-Adenosyl-L-homocysteine + dihydrosirohydrochlorin | cytosol | - | g.28050.CDS.111 or g.28050.CDS.394 | -
sirohydrochlorin dehydrogenase (NAD) | dihydrosirohydrochlorin + NAD+ → H+ + NADH + sirohydrochlorin | cytosol | 1.3.1.76 | unknown gene | -
sirohydrochlorin ferrochelatase | Fe2+ + sirohydrochlorin → 3 H+ + Siroheme | cytosol | 4.99.1.4 | g.28050.CDS.643 | -

Genes: g.28050.CDS.117, g.28050.CDS.111, g.28050.CDS.394, g.28050.CDS.643